Pathway: Microbial metabolism in diverse environments - Syntrophobotulus glycolicus
KEGG pathway sgy01120
Organism: Syntrophobotulus glycolicus (Prokaryotes > Bacteria > Clostridia > Syntrophobotulus)
The steps and any description are KEGG's general ones. This genome's genes are matched to them by orthology.
Class: Pathway map

## Pentose phosphate pathway, non-oxidative phase, fructose-6P => ribose-5P (module M00007, complete in this genome)
(1) D-Fructose 6-phosphate + D-Glyceraldehyde 3-phosphate <=> D-Erythrose 4-phosphate + D-Xylulose 5-phosphate (R01067, EC 2.2.1.1). Catalysed by transketolase: Sgly_2521, Sgly_2522, Sgly_3251, Sgly_3252.
(2) D-Erythrose 4-phosphate + D-Fructose 6-phosphate <=> Sedoheptulose 7-phosphate + D-Glyceraldehyde 3-phosphate. Sedoheptulose 7-phosphate + D-Glyceraldehyde 3-phosphate <=> D-Erythrose 4-phosphate + D-Fructose 6-phosphate (R08575, EC 2.2.1.2). Catalysed by transaldolase: Sgly_3293.
(3) Sedoheptulose 7-phosphate + D-Glyceraldehyde 3-phosphate <=> D-Ribose 5-phosphate + D-Xylulose 5-phosphate (R01641, EC 2.2.1.1). Catalysed by transketolase: Sgly_2521, Sgly_2522, Sgly_3251, Sgly_3252.
(4) D-Xylulose 5-phosphate <=> D-Ribulose 5-phosphate. D-Ribulose 5-phosphate <=> D-Xylulose 5-phosphate (R01529, EC 5.1.3.1). Catalysed by ribulose-phosphate 3-epimerase: Sgly_2332.
(5) D-Ribulose 5-phosphate <=> D-Ribose 5-phosphate. D-Ribose 5-phosphate <=> D-Ribulose 5-phosphate (R01056, EC 5.3.1.6). Catalysed by ribose 5-phosphate isomerase B: Sgly_3284.

## Reductive pentose phosphate cycle (Calvin cycle) (module M00165, partly present)
(1) CO2 + D-Ribulose 1,5-bisphosphate <=> 3-Phospho-D-glycerate. Reaction R00024. No gene is listed for this step.
(2) 3-Phospho-D-glycerate <=> 3-Phospho-D-glyceroyl phosphate. ATP + 3-Phospho-D-glycerate <=> ADP + 3-Phospho-D-glyceroyl phosphate (R01512, EC 2.7.2.3). Catalysed by phosphoglycerate kinase: Sgly_3214.
(3) 3-Phospho-D-glyceroyl phosphate <=> D-Glyceraldehyde 3-phosphate. D-Glyceraldehyde 3-phosphate + Orthophosphate + NAD+ <=> 3-Phospho-D-glyceroyl phosphate + NADH + H+ (R01061, EC 1.2.1.12). Catalysed by glyceraldehyde 3-phosphate dehydrogenase (phosphorylating): Sgly_1778.
(4) D-Glyceraldehyde 3-phosphate <=> Glycerone phosphate (R01015, EC 5.3.1.1). Catalysed by triosephosphate isomerase (TIM): Sgly_3213.
(5) D-Glyceraldehyde 3-phosphate + Glycerone phosphate <=> D-Fructose 1,6-bisphosphate. D-Fructose 1,6-bisphosphate <=> Glycerone phosphate + D-Glyceraldehyde 3-phosphate (R01068, EC 4.1.2.13). Catalysed by fructose-bisphosphate aldolase, class II: Sgly_3294.
(6) D-Fructose 1,6-bisphosphate <=> D-Fructose 6-phosphate. D-Fructose 1,6-bisphosphate + H2O <=> D-Fructose 6-phosphate + Orthophosphate (R00762, EC 3.1.3.11). Catalysed by fructose-1,6-bisphosphatase II: Sgly_3292.
(7) D-Fructose 6-phosphate + D-Glyceraldehyde 3-phosphate <=> D-Erythrose 4-phosphate + D-Xylulose 5-phosphate. Reaction R01067 (Sgly_2521, Sgly_2522, Sgly_3251, Sgly_3252), as in step 1 of module M00007.
(8) D-Erythrose 4-phosphate + Glycerone phosphate <=> Sedoheptulose 1,7-bisphosphate. Sedoheptulose 1,7-bisphosphate <=> Glycerone phosphate + D-Erythrose 4-phosphate (R01829, EC 4.1.2.13). Catalysed by fructose-bisphosphate aldolase, class II: Sgly_3294.
(9) From the product of step 7: D-Erythrose 4-phosphate + D-Fructose 6-phosphate <=> Sedoheptulose 7-phosphate + D-Glyceraldehyde 3-phosphate. Reaction R08575 (Sgly_3293), as in step 2 of module M00007.
(10) From the product of step 8: Sedoheptulose 1,7-bisphosphate <=> Sedoheptulose 7-phosphate. Reaction R01845. No gene is listed for this step.
(11) Sedoheptulose 7-phosphate + D-Glyceraldehyde 3-phosphate <=> D-Ribose 5-phosphate + D-Xylulose 5-phosphate. Reaction R01641 (Sgly_2521, Sgly_2522, Sgly_3251, Sgly_3252), as in step 3 of module M00007.
(12) D-Ribose 5-phosphate <=> D-Ribulose 5-phosphate. Reaction R01056 (Sgly_3284), as in step 5 of module M00007.
(13) From the product of step 11: D-Xylulose 5-phosphate <=> D-Ribulose 5-phosphate. Reaction R01529 (Sgly_2332), as in step 4 of module M00007.
(14) D-Ribulose 5-phosphate <=> D-Ribulose 1,5-bisphosphate. Reaction R01523. No gene is listed for this step.

## Reductive citrate cycle (Arnon-Buchanan cycle) (module M00173, partly present)
(1) Acetyl-CoA <=> Pyruvate. 2 Reduced ferredoxin + Acetyl-CoA + CO2 + 2 H+ <=> 2 Oxidized ferredoxin + Pyruvate + CoA (R01196, EC 1.2.7.1). Catalysed by pyruvate-ferredoxin/flavodoxin oxidoreductase: Sgly_0165. Alternatively: Pyruvate + CoA + Oxidized flavodoxin <=> Acetyl-CoA + CO2 + Reduced flavodoxin (R10866, EC 1.2.8.1). Catalysed by pyruvate-ferredoxin/flavodoxin oxidoreductase: Sgly_0165.
(2) Pyruvate <=> Phosphoenolpyruvate. ATP + Pyruvate + Orthophosphate <=> AMP + Phosphoenolpyruvate + Diphosphate (R00206, EC 2.7.9.1). Catalysed by pyruvate, orthophosphate dikinase: Sgly_2414.
(3) Phosphoenolpyruvate <=> Oxaloacetate. Reaction R00345. No gene is listed for this step.
- Alternative to steps 2-3: Pyruvate <=> Oxaloacetate. ATP + Pyruvate + HCO3- <=> ADP + Orthophosphate + Oxaloacetate (R00344, EC 6.4.1.1). Catalysed by pyruvate carboxylase: Sgly_2936.
(4) Oxaloacetate <=> (S)-Malate. Reaction R00342. No gene is listed for this step.
(5) (S)-Malate <=> Fumarate. (S)-Malate <=> Fumarate + H2O (R01082, EC 4.2.1.2). Catalysed by fumarate hydratase subunit alpha: Sgly_2577; fumarate hydratase subunit beta: Sgly_2576.
(6) Fumarate <=> Succinate. Reaction R02164 or R00402. No gene is listed for this step.
(7) Succinate <=> Succinyl-CoA. ATP + Succinate + CoA <=> ADP + Orthophosphate + Succinyl-CoA (R00405, EC 6.2.1.5). Catalysed by succinyl-CoA synthetase alpha subunit: Sgly_2192; succinyl-CoA synthetase beta subunit: Sgly_2194.
(8) Succinyl-CoA <=> 2-Oxoglutarate. Reaction R01197. No gene is listed for this step.
(9) 2-Oxoglutarate <=> Isocitrate. Isocitrate + NADP+ <=> 2-Oxoglutarate + CO2 + NADPH + H+ (R00267, EC 1.1.1.42). Catalysed by isocitrate dehydrogenase: Sgly_1593.
(10) Isocitrate <=> cis-Aconitate. Isocitrate <=> cis-Aconitate + H2O (R01900, EC 4.2.1.3). Catalysed by aconitate hydratase A / 2-methylisocitrate dehydratase: Sgly_1737.
(11) cis-Aconitate <=> Citrate. Citrate <=> cis-Aconitate + H2O (R01325, EC 4.2.1.3). Catalysed by aconitate hydratase A / 2-methylisocitrate dehydratase: Sgly_1737.
(12) Citrate <=> (3S)-Citryl-CoA. Reaction R01322. No gene is listed for this step.
(13) (3S)-Citryl-CoA <=> Oxaloacetate + Acetyl-CoA. Reaction R00354. No gene is listed for this step.

## Pentose phosphate pathway (Pentose phosphate cycle) (module M00004, partly present)
(1) beta-D-Glucose 6-phosphate <=> D-Glucono-1,5-lactone 6-phosphate. Reaction R02736 or R10907. No gene is listed for this step.
(2) D-Glucono-1,5-lactone 6-phosphate <=> 6-Phospho-D-gluconate. Reaction R02035. No gene is listed for this step.
(3) 6-Phospho-D-gluconate <=> D-Ribulose 5-phosphate. Reaction R01528 or R10221. No gene is listed for this step.
(4) D-Ribulose 5-phosphate <=> D-Xylulose 5-phosphate. Reaction R01529 (Sgly_2332), as in step 4 of module M00007.
(5) From the product of step 3: D-Ribulose 5-phosphate <=> D-Ribose 5-phosphate. Reaction R01056 (Sgly_3284), as in step 5 of module M00007.
(6) D-Ribose 5-phosphate + D-Xylulose 5-phosphate <=> Sedoheptulose 7-phosphate + D-Glyceraldehyde 3-phosphate. Reaction R01641 (Sgly_2521, Sgly_2522, Sgly_3251, Sgly_3252), as in step 3 of module M00007.
(7) Sedoheptulose 7-phosphate + D-Glyceraldehyde 3-phosphate <=> D-Erythrose 4-phosphate + D-Fructose 6-phosphate. Reaction R08575 (Sgly_3293), as in step 2 of module M00007.
(8) D-Erythrose 4-phosphate + D-Xylulose 5-phosphate <=> D-Fructose 6-phosphate + D-Glyceraldehyde 3-phosphate. Reaction R01067 (Sgly_2521, Sgly_2522, Sgly_3251, Sgly_3252), as in step 1 of module M00007.
(9) D-Fructose 6-phosphate <=> alpha-D-Glucose 6-phosphate. alpha-D-Glucose 6-phosphate <=> D-Fructose 6-phosphate (R13199, EC 5.3.1.9). Catalysed by glucose-6-phosphate isomerase: Sgly_2219.
(10) alpha-D-Glucose 6-phosphate <=> beta-D-Glucose 6-phosphate (R02739, EC 5.3.1.9). Catalysed by glucose-6-phosphate isomerase: Sgly_2219.

## Reductive acetyl-CoA pathway (Wood-Ljungdahl pathway) (module M00377, partly present)
(1) CO2 <=> CO. CO + H2O + 2 Oxidized ferredoxin <=> CO2 + 2 Reduced ferredoxin + 2 H+ (R07157, EC 1.2.7.4). Catalysed by anaerobic carbon-monoxide dehydrogenase catalytic subunit: Sgly_2814.
(2) From the substrate of step 1: CO2 <=> Formate. Formate + NADP+ <=> CO2 + NADPH + H+ (R00134, EC 1.17.1.10). Catalysed by formate dehydrogenase (NADP+) alpha subunit: Sgly_2685.
(3) Formate + Tetrahydrofolate <=> 10-Formyltetrahydrofolate. Tetrahydrofolate + Formate + ATP <=> ADP + Orthophosphate + 10-Formyltetrahydrofolate (R00943, EC 6.3.4.3). Catalysed by formate--tetrahydrofolate ligase: Sgly_0215.
(4) 10-Formyltetrahydrofolate <=> 5,10-Methenyltetrahydrofolate. 5,10-Methenyltetrahydrofolate + H2O <=> 10-Formyltetrahydrofolate + H+ (R01655, EC 3.5.4.9). Catalysed by methylenetetrahydrofolate dehydrogenase (NADP+) / methenyltetrahydrofolate cyclohydrolase: 5 (Sgly_1892).
(5) 5,10-Methenyltetrahydrofolate <=> 5,10-Methylenetetrahydrofolate. 5,10-Methylenetetrahydrofolate + NADP+ <=> 5,10-Methenyltetrahydrofolate + NADPH (R01220, EC 1.5.1.5). Catalysed by methylenetetrahydrofolate dehydrogenase (NADP+) / methenyltetrahydrofolate cyclohydrolase: 5.
(6) 5,10-Methylenetetrahydrofolate <=> 5-Methyltetrahydrofolate. 5-Methyltetrahydrofolate + NAD+ <=> 5,10-Methylenetetrahydrofolate + NADH + H+ (R07168, EC 1.5.1.54). Catalysed by methionine synthase / methylenetetrahydrofolate reductase (NADH): Sgly_2859.
(7) CO + 5-Methyltetrahydrofolate <=> Tetrahydrofolate + Acetyl-CoA. Reaction R02289 then R08433 or R10243. No gene is listed for this step.

## Methanogenesis, methylamine/dimethylamine/trimethylamine => methane (module M00563, partly present)
(1) Methylamine <=> 2-(Methylthio)ethanesulfonate. Reaction R09998. No gene is listed for this step.
(2) New starting compound: Dimethylamine <=> 2-(Methylthio)ethanesulfonate. Dimethylamine + Coenzyme M <=> 2-(Methylthio)ethanesulfonate + Methylamine (R09999, EC 2.1.1.247, 2.1.1.249). Catalysed by dimethylamine corrinoid protein: Sgly_2788.
(3) New starting compound: Trimethylamine <=> 2-(Methylthio)ethanesulfonate. Trimethylamine + Coenzyme M <=> 2-(Methylthio)ethanesulfonate + Dimethylamine (R09124, EC 2.1.1.247, 2.1.1.250). Catalysed by trimethylamine corrinoid protein: Sgly_2538.
(4) 2-(Methylthio)ethanesulfonate + Coenzyme B <=> Methane + Coenzyme M 7-mercaptoheptanoylthreonine-phosphate heterodisulfide. Reaction R04541. No gene is listed for this step.
(5) Coenzyme M 7-mercaptoheptanoylthreonine-phosphate heterodisulfide <=> Coenzyme B. Coenzyme B + Coenzyme M + 2 Oxidized ferredoxin <=> Coenzyme M 7-mercaptoheptanoylthreonine-phosphate heterodisulfide + 2 Reduced ferredoxin + 2 H+ (R11931, EC 1.8.7.3). Catalysed by heterodisulfide reductase subunit A2: Sgly_1900; heterodisulfide reductase subunit B2: Sgly_1901; heterodisulfide reductase subunit C2: Sgly_1902. Alternatively: Coenzyme B + Coenzyme M + 2 Coenzyme F420 + 2 Reduced ferredoxin + 2 H+ <=> Coenzyme M 7-mercaptoheptanoylthreonine-phosphate heterodisulfide + 2 Reduced coenzyme F420 + 2 Oxidized ferredoxin (R11928, EC 1.8.98.4). Catalysed by heterodisulfide reductase subunit A2: Sgly_1900; heterodisulfide reductase subunit B2: Sgly_1901; heterodisulfide reductase subunit C2: Sgly_1902. Alternatively: Coenzyme B + Coenzyme M + 2 Reduced ferredoxin + 2 H+ <=> Coenzyme M 7-mercaptoheptanoylthreonine-phosphate heterodisulfide + 2 Oxidized ferredoxin + 2 Hydrogen (R11943, EC 1.8.98.5). Catalysed by heterodisulfide reductase subunit A2: Sgly_1900; heterodisulfide reductase subunit B2: Sgly_1901; heterodisulfide reductase subunit C2: Sgly_1902; F420-non-reducing hydrogenase iron-sulfur subunit: Sgly_1899. Alternatively: Coenzyme B + Coenzyme M + 2 Reduced ferredoxin + 2 CO2 + 2 H+ <=> Coenzyme M 7-mercaptoheptanoylthreonine-phosphate heterodisulfide + 2 Oxidized ferredoxin + 2 Formate (R11944, EC 1.8.98.6). Catalysed by heterodisulfide reductase subunit A2: Sgly_1900; heterodisulfide reductase subunit B2: Sgly_1901; heterodisulfide reductase subunit C2: Sgly_1902; F420-non-reducing hydrogenase iron-sulfur subunit: Sgly_1899.

## Assimilatory sulfate reduction, sulfate => H2S (module M00176, partly present)
(1) Sulfate <=> Adenylyl sulfate. ATP + Sulfate <=> Diphosphate + Adenylyl sulfate (R00529, EC 2.7.7.4). Catalysed by bifunctional enzyme CysN/CysC: sulfate adenylyltransferase subunit 1 (Sgly_0507); sulfate adenylyltransferase subunit 2: Sgly_0506.
(2) Adenylyl sulfate <=> 3'-Phosphoadenylyl sulfate. ATP + Adenylyl sulfate <=> ADP + 3'-Phosphoadenylyl sulfate (R00509, EC 2.7.1.25). Catalysed by bifunctional enzyme CysN/CysC: sulfate adenylyltransferase subunit 1.
(3) 3'-Phosphoadenylyl sulfate <=> Sulfite. Thioredoxin + 3'-Phosphoadenylyl sulfate <=> Thioredoxin disulfide + Sulfite + Adenosine 3',5'-bisphosphate (R02021, EC 1.8.4.8). Catalysed by phosphoadenosine phosphosulfate reductase: Sgly_0505.
(4) Sulfite <=> Hydrogen sulfide. Hydrogen sulfide + 3 NADP+ + 3 H2O <=> Sulfite + 3 NADPH + 3 H+ (R00858, EC 1.8.1.2). Catalysed by anaerobic sulfite reductase subunit C: Sgly_2530.

## Further reactions
- Acetyl-CoA <=> Malonyl-CoA. ATP + Acetyl-CoA + HCO3- <=> ADP + Orthophosphate + Malonyl-CoA (R00742, EC 6.4.1.2). Catalysed by acetyl-CoA carboxylase, biotin carboxylase subunit: Sgly_3029; acetyl-CoA carboxylase carboxyl transferase subunit alpha: Sgly_3027; acetyl-CoA carboxylase carboxyl transferase subunit beta: Sgly_3028; acetyl-CoA carboxylase biotin carboxyl carrier protein: Sgly_3031.
- 2-Hydroxymuconate <=> gamma-Oxalocrotonate (R03966, EC 5.3.2.6). Catalysed by 4-oxalocrotonate tautomerase: Sgly_1668.
- Acetaldehyde <=> Acetyl-CoA. Acetaldehyde + CoA + NAD+ <=> Acetyl-CoA + NADH + H+ (R00228, EC 1.2.1.10). Catalysed by acetaldehyde dehydrogenase / alcohol dehydrogenase: alcohol dehydrogenase AdhE (Sgly_2728).
- 2-Hydroxy-5-methyl-cis,cis-muconate <=> 2-Oxo-5-methyl-cis-muconate (R05389, EC 5.3.2.6). Catalysed by 4-oxalocrotonate tautomerase: Sgly_1668.
- (R)-3-Hydroxybutanoyl-CoA <=> Crotonoyl-CoA. (R)-3-Hydroxybutanoyl-CoA <=> Crotonoyl-CoA + H2O (R03027, EC 4.2.1.55). Catalysed by 3-hydroxybutyryl-CoA dehydratase: Sgly_1562.
- Oxaloacetate + Acetyl-CoA <=> Citrate. Citrate + CoA <=> Acetyl-CoA + H2O + Oxaloacetate (R00351, EC 2.3.3.5). Catalysed by 2-methylcitrate synthase: Sgly_0702.
- Isocitrate <=> Oxalosuccinate. Isocitrate + NADP+ <=> Oxalosuccinate + NADPH + H+ (R01899, EC 1.1.1.42). Catalysed by isocitrate dehydrogenase: Sgly_1593.
- Oxalosuccinate <=> 2-Oxoglutarate. Oxalosuccinate <=> 2-Oxoglutarate + CO2 (R00268, EC 1.1.1.42). Catalysed by isocitrate dehydrogenase: Sgly_1593.
- 2-Oxoglutarate <=> L-Glutamate. L-Glutamate + NADP+ + H2O <=> 2-Oxoglutarate + Ammonia + NADPH + H+ (R00248, EC 1.4.1.13). Catalysed by glutamate synthase (NADPH) large chain: Sgly_2702; glutamate synthase (NADPH) small chain: Sgly_2701.
- Glycine <=> L-Serine. 5,10-Methylenetetrahydrofolate + Glycine + H2O <=> Tetrahydrofolate + L-Serine (R00945, EC 2.1.2.1). Catalysed by glycine hydroxymethyltransferase: Sgly_3283.
- D-Glycerate <=> 2-Phospho-D-glycerate. D-Glycerate + ATP <=> 2-Phospho-D-glycerate + ADP (R08572, EC 2.7.1.165). Catalysed by glycerate 2-kinase: Sgly_3089.
- 2-Phospho-D-glycerate <=> Phosphoenolpyruvate. 2-Phospho-D-glycerate <=> Phosphoenolpyruvate + H2O (R00658, EC 4.2.1.11). Catalysed by enolase 1/2/3: Sgly_3211.
- Phenylacetic acid <=> Phenylacetyl-CoA. ATP + Phenylacetic acid + CoA <=> AMP + Diphosphate + Phenylacetyl-CoA (R02539, EC 6.2.1.30). Catalysed by phenylacetate-CoA ligase: Sgly_0182, Sgly_0696, Sgly_3082.
- CO2 <=> Formylmethanofuran. Formylmethanofuran + 2 Oxidized ferredoxin + H2O <=> Methanofuran + 2 Reduced ferredoxin + CO2 + 2 H+ (R03015, EC 1.2.7.12). Catalysed by formylmethanofuran dehydrogenase subunit E: Sgly_3097.
- Acetate <=> Acetyl phosphate. ATP + Acetate <=> ADP + Acetyl phosphate (R00315, EC 2.7.2.1). Catalysed by acetate kinase: Sgly_2317.
- Acetate <=> Acetyl-CoA. ATP + Acetate + CoA <=> AMP + Diphosphate + Acetyl-CoA (R00235, EC 6.2.1.1). Catalysed by acetyl-CoA synthetase: Sgly_2201.
- (2R)-O-Phospho-3-sulfolactate <=> (2R)-3-Sulfolactate. (2R)-O-Phospho-3-sulfolactate + H2O <=> (2R)-3-Sulfolactate + Orthophosphate (R05789, EC 3.1.3.71). Catalysed by 2-phosphosulfolactate phosphatase: Sgly_0670.
- L-Aspartate <=> 4-Phospho-L-aspartate. ATP + L-Aspartate <=> ADP + 4-Phospho-L-aspartate (R00480, EC 2.7.2.4). Catalysed by aspartate kinase: Sgly_2234.
- 4-Phospho-L-aspartate <=> L-Aspartate 4-semialdehyde. L-Aspartate 4-semialdehyde + Orthophosphate + NADP+ <=> 4-Phospho-L-aspartate + NADPH + H+ (R02291, EC 1.2.1.11). Catalysed by aspartate-semialdehyde dehydrogenase: Sgly_2235.
- D-Altronate <=> 2-Dehydro-3-deoxy-D-gluconate. D-Altronate <=> 2-Dehydro-3-deoxy-D-gluconate + H2O (R01540, EC 4.2.1.7). Catalysed by altronate dehydratase small subunit: Sgly_1844; altronate dehydratase large subunit: Sgly_1845.
- D-Fructose 6-phosphate <=> D-Fructose 1,6-bisphosphate. ATP + D-Fructose 6-phosphate <=> ADP + D-Fructose 1,6-bisphosphate (R00756, EC 2.7.1.11). Catalysed by 6-phosphofructokinase 1: Sgly_2073; ATP-dependent phosphofructokinase / diphosphate-dependent phosphofructokinase: Sgly_0709.
- 2-Oxo-2,3-dihydrofuran-5-acetate <=> 3-Oxoadipate. 2-Oxo-2,3-dihydrofuran-5-acetate + H2O <=> 3-Oxoadipate (R02991, EC 3.1.1.24). Catalysed by 3-oxoadipate enol-lactonase: Sgly_1802.
- Thiosulfate <=> Tetrathionate. 2 Thiosulfate + Decylubiquinone <=> Tetrathionate + Decylubiquinol (R07177, EC 1.8.5.2). Catalysed by thiosulfate dehydrogenase (quinone) large subunit: Sgly_2547.
- (Z)-But-2-ene-1,2,3-tricarboxylate <=> (2S,3R)-3-Hydroxybutane-1,2,3-tricarboxylate. (2S,3R)-3-Hydroxybutane-1,2,3-tricarboxylate <=> (Z)-But-2-ene-1,2,3-tricarboxylate + H2O (R04425, EC 4.2.1.99). Catalysed by aconitate hydratase A / 2-methylisocitrate dehydratase: Sgly_1737.
- Acetaldehyde <=> Acetate. Acetaldehyde + NAD+ + H2O <=> Acetate + NADH + H+ (R00710, EC 1.2.1.3). Catalysed by aldehyde dehydrogenase (NAD+): Sgly_1138.
- Acetylene <=> Ethylene. Acetylene + Reduced ferredoxin + 2 H+ + ATP + H2O <=> Ethylene + Oxidized ferredoxin + ADP + Orthophosphate (R05496, EC 1.18.6.1). Catalysed by nitrogenase delta subunit: Sgly_2849; nitrogenase molybdenum-iron protein alpha chain: Sgly_0993, Sgly_0995, Sgly_1436, Sgly_2743, Sgly_2772, Sgly_2775, Sgly_2778, Sgly_2787, Sgly_2793, Sgly_2840, Sgly_2850; nitrogenase iron protein NifH: Sgly_2804, Sgly_2841, Sgly_2853; nitrogenase molybdenum-iron protein beta chain: Sgly_0994, Sgly_0996, Sgly_1437, Sgly_2744, Sgly_2773, Sgly_2776, Sgly_2777, Sgly_2786, Sgly_2792, Sgly_2839, Sgly_2848.
- Glycolate <=> Glyoxylate. Glycolate + Oxygen <=> Glyoxylate + Hydrogen peroxide (R00475, EC 1.1.3.15). Catalysed by glycolate dehydrogenase FAD-linked subunit: Sgly_2517, Sgly_2518; glycolate dehydrogenase iron-sulfur subunit: Sgly_2519.
- Glycolate <=> Glyoxylate. Glycolate + Acceptor <=> Glyoxylate + Reduced acceptor (R00476, EC 1.1.99.14). Catalysed by glycolate dehydrogenase FAD-linked subunit: Sgly_2517, Sgly_2518; glycolate dehydrogenase iron-sulfur subunit: Sgly_2519.
- Pyruvate <=> Phosphoenolpyruvate. ATP + Pyruvate <=> ADP + Phosphoenolpyruvate (R00200, EC 2.7.1.40). Catalysed by pyruvate kinase: Sgly_1777.
- Pyruvate <=> Acetyl-CoA. Acetyl-CoA + Formate <=> CoA + Pyruvate (R00212, EC 2.3.1.54). Catalysed by formate C-acetyltransferase: Sgly_2390.
- L-Glutamate <=> L-Glutamine. 2 L-Glutamate + NADP+ <=> L-Glutamine + 2-Oxoglutarate + NADPH + H+ (R00114, EC 1.4.1.13). Catalysed by glutamate synthase (NADPH) large chain: Sgly_2702; glutamate synthase (NADPH) small chain: Sgly_2701.
- L-Glutamyl-tRNA(Glu) <=> (S)-4-Amino-5-oxopentanoate. L-Glutamyl-tRNA(Glu) + NADPH + H+ <=> (S)-4-Amino-5-oxopentanoate + tRNA(Glu) + NADP+ (R04109, EC 1.2.1.70). Catalysed by glutamyl-tRNA reductase: Sgly_0517.
- (S)-4-Amino-5-oxopentanoate <=> 5-Aminolevulinate. 5-Aminolevulinate <=> (S)-4-Amino-5-oxopentanoate (R02272, EC 5.4.3.8). Catalysed by glutamate-1-semialdehyde 2,1-aminomutase: Sgly_2887.
- 5-Aminolevulinate <=> Porphobilinogen. 2 5-Aminolevulinate <=> Porphobilinogen + 2 H2O (R00036, EC 4.2.1.24). Catalysed by porphobilinogen synthase: Sgly_2888.
- Porphobilinogen <=> Hydroxymethylbilane. 4 Porphobilinogen + H2O <=> Hydroxymethylbilane + 4 Ammonia (R00084, EC 2.5.1.61). Catalysed by hydroxymethylbilane synthase: Sgly_3113.
- Hydroxymethylbilane <=> Uroporphyrinogen III. Hydroxymethylbilane <=> Uroporphyrinogen III + H2O (R03165, EC 4.2.1.75). Catalysed by uroporphyrinogen III methyltransferase / synthase: Sgly_3112.
- Uroporphyrinogen III <=> Precorrin 2. 2 S-Adenosyl-L-methionine + Uroporphyrinogen III <=> 2 S-Adenosyl-L-homocysteine + Precorrin 2 (R03194, EC 2.1.1.107). Catalysed by uroporphyrinogen III methyltransferase / synthase: Sgly_3112.
- 3-Phospho-D-glycerate <=> 3-Phosphonooxypyruvate. 3-Phospho-D-glycerate + NAD+ <=> 3-Phosphonooxypyruvate + NADH + H+ (R01513, EC 1.1.1.95). Catalysed by D-3-phosphoglycerate dehydrogenase / 2-oxoglutarate reductase: Sgly_2278.
- D-Fructose 6-phosphate <=> D-Fructose 1,6-bisphosphate. Diphosphate + D-Fructose 6-phosphate <=> Orthophosphate + D-Fructose 1,6-bisphosphate (R00764, EC 2.7.1.90). Catalysed by ATP-dependent phosphofructokinase / diphosphate-dependent phosphofructokinase: Sgly_0709.
- D-Ribose 5-phosphate <=> 5-Phospho-alpha-D-ribose 1-diphosphate. ATP + D-Ribose 5-phosphate <=> AMP + 5-Phospho-alpha-D-ribose 1-diphosphate (R01049, EC 2.7.6.1). Catalysed by ribose-phosphate pyrophosphokinase: Sgly_0195.
- L-Serine <=> O-Acetyl-L-serine. L-Serine + Acetyl-CoA <=> O-Acetyl-L-serine + CoA (R00586, EC 2.3.1.30). Catalysed by serine O-acetyltransferase: Sgly_2284.
- Hydrogen sulfide + O-Acetyl-L-serine <=> Acetate + L-Cysteine. O-Acetyl-L-serine + Hydrogen sulfide <=> L-Cysteine + Acetate (R00897, EC 2.5.1.47). Catalysed by cysteine synthase: Sgly_2733, Sgly_2734, Sgly_2742, Sgly_2790.
- L-Serine <=> 5,10-Methylenetetrahydromethanopterin. L-Serine + 5,6,7,8-Tetrahydromethanopterin <=> 5,10-Methylenetetrahydromethanopterin + Glycine + H2O (R09099, EC 2.1.2.1). Catalysed by glycine hydroxymethyltransferase: Sgly_3283.
- 2-Phospho-D-glycerate <=> 3-Phospho-D-glycerate (R01518, EC 5.4.2.12). Catalysed by 2,3-bisphosphoglycerate-independent phosphoglycerate mutase: Sgly_3212; 2,3-bisphosphoglycerate-independent phosphoglycerate mutase: Sgly_2881.
- alpha-D-Glucose 6-phosphate <=> beta-D-Fructose 6-phosphate (R02740, EC 5.3.1.9). Catalysed by glucose-6-phosphate isomerase: Sgly_2219.
- 4-Hydroxybenzoate <=> Phenol. 4-Hydroxybenzoate <=> Phenol + CO2 (R01238, EC 4.1.1.61). Catalysed by flavin prenyltransferase: Sgly_1723; 4-hydroxybenzoate decarboxylase subunit C: Sgly_1805.
- Formylmethanofuran <=> Formate. Formylmethanofuran + H2O <=> Formate + Methanofuran (R08060, EC 1.2.7.12). Catalysed by formylmethanofuran dehydrogenase subunit E: Sgly_3097.
- L-Aspartate 4-semialdehyde <=> (2S,4S)-4-Hydroxy-2,3,4,5-tetrahydrodipicolinate. L-Aspartate 4-semialdehyde + Pyruvate <=> (2S,4S)-4-Hydroxy-2,3,4,5-tetrahydrodipicolinate + H2O (R10147, EC 4.3.3.7). Catalysed by 4-hydroxy-tetrahydrodipicolinate synthase: Sgly_2233.
- Urea <=> HCO3- + Ammonia. Urea + 2 H2O <=> HCO3- + 2 Ammonia (R13420, EC 3.5.1.5). Catalysed by urease subunit alpha: Sgly_0976, Sgly_2221; urease subunit beta: Sgly_0975, Sgly_2222; urease subunit gamma: Sgly_0974, Sgly_2223.
- Ammonia <=> L-Glutamine. ATP + L-Glutamate + Ammonia <=> ADP + Orthophosphate + L-Glutamine (R00253, EC 6.3.1.2). Catalysed by glutamine synthetase: Sgly_2075, Sgly_2712.
- 3'-Phosphoadenylyl sulfate <=> Adenylyl sulfate. 3'-Phosphoadenylyl sulfate + H2O <=> Adenylyl sulfate + Orthophosphate (R00508, EC 3.1.3.7). Catalysed by bifunctional oligoribonuclease and PAP phosphatase NrnA: Sgly_2249.
- O-Succinyl-L-homoserine + Hydrogen sulfide <=> L-Homocysteine + Succinate (R01288, EC 2.5.1.48). Catalysed by cystathionine gamma-synthase: cysteine synthase (Sgly_2784).
- Hydrogen sulfide <=> Sulfite. Sulfite + 3 NADH + 3 H+ <=> Hydrogen sulfide + 3 NAD+ + 3 H2O (R10146). Catalysed by anaerobic sulfite reductase subunit C: Sgly_2530.
- Nitrogen <=> Ammonia. 16 ATP + Nitrogen + 8 Reduced ferredoxin + 8 H+ + 16 H2O <=> 16 Orthophosphate + 16 ADP + 8 Oxidized ferredoxin + 2 Ammonia + Hydrogen (R05185, EC 1.18.6.1). Catalysed by nitrogenase delta subunit: Sgly_2849; nitrogenase molybdenum-iron protein alpha chain: Sgly_0993, Sgly_0995, Sgly_1436, Sgly_2743, Sgly_2772, Sgly_2775, Sgly_2778, Sgly_2787, Sgly_2793, Sgly_2840, Sgly_2850; nitrogenase iron protein NifH: Sgly_2804, Sgly_2841, Sgly_2853; nitrogenase molybdenum-iron protein beta chain: Sgly_0994, Sgly_0996, Sgly_1437, Sgly_2744, Sgly_2773, Sgly_2776, Sgly_2777, Sgly_2786, Sgly_2792, Sgly_2839, Sgly_2848.
- D-Glucose 1-phosphate <=> UDP-glucose. UTP + D-Glucose 1-phosphate <=> Diphosphate + UDP-glucose (R00289, EC 2.7.7.9). Catalysed by UTP--glucose-1-phosphate uridylyltransferase: Sgly_0271, Sgly_3021.
- Ethanol <=> Acetaldehyde. Ethanol + NAD+ <=> Acetaldehyde + NADH + H+ (R00754, EC 1.1.1.1). Catalysed by alcohol dehydrogenase: Sgly_1635; acetaldehyde dehydrogenase / alcohol dehydrogenase: alcohol dehydrogenase AdhE.
- D-Fructose 1-phosphate <=> Glycerone phosphate. D-Fructose 1-phosphate <=> Glycerone phosphate + D-Glyceraldehyde (R02568, EC 4.1.2.13). Catalysed by fructose-bisphosphate aldolase, class II: Sgly_3294.
- beta-D-Glucose <=> beta-D-Glucose 6-phosphate. ATP + beta-D-Glucose <=> ADP + beta-D-Glucose 6-phosphate (R01600, EC 2.7.1.2). Catalysed by glucokinase: Sgly_0721.
- alpha-D-Glucose <=> alpha-D-Glucose 6-phosphate. ATP + alpha-D-Glucose <=> ADP + alpha-D-Glucose 6-phosphate (R01786, EC 2.7.1.2). Catalysed by glucokinase: Sgly_0721.
- D-Glucose 1-phosphate <=> alpha-D-Glucose 6-phosphate (R00959, EC 5.4.2.2). Catalysed by phosphoglucomutase: Sgly_2218; phosphomannomutase / phosphoglucomutase: Sgly_0866.
- Butanal <=> Butanoyl-CoA. Butanal + CoA + NAD+ <=> Butanoyl-CoA + NADH + H+ (R01172, EC 1.2.1.10). Catalysed by acetaldehyde dehydrogenase / alcohol dehydrogenase: alcohol dehydrogenase AdhE.
- Pyridoxamine <=> Pyridoxal. Pyridoxamine + H2O + Oxygen <=> Pyridoxal + Ammonia + Hydrogen peroxide (R01710, EC 1.4.3.5). Catalysed by pyridoxamine 5'-phosphate oxidase: Sgly_1893.
- Pyridoxine <=> Pyridoxal. Pyridoxine + Oxygen <=> Pyridoxal + Hydrogen peroxide (R01711, EC 1.4.3.5). Catalysed by pyridoxamine 5'-phosphate oxidase: Sgly_1893.
- L-Homoserine <=> O-Phospho-L-homoserine. ATP + L-Homoserine <=> ADP + O-Phospho-L-homoserine (R01771, EC 2.7.1.39). Catalysed by homoserine kinase: Sgly_2162.
- O-Phospho-L-homoserine <=> L-Threonine. O-Phospho-L-homoserine + H2O <=> L-Threonine + Orthophosphate (R01466, EC 4.2.3.1). Catalysed by threonine synthase: Sgly_1967, Sgly_2549.
- L-Homoserine <=> L-Aspartate 4-semialdehyde. L-Homoserine + NAD+ <=> L-Aspartate 4-semialdehyde + NADH + H+ (R01773, EC 1.1.1.3). Catalysed by homoserine dehydrogenase: Sgly_2161.
- L-Homoserine <=> L-Aspartate 4-semialdehyde. L-Homoserine + NADP+ <=> L-Aspartate 4-semialdehyde + NADPH + H+ (R01775, EC 1.1.1.3). Catalysed by homoserine dehydrogenase: Sgly_2161.
- L-Homoserine <=> O-Succinyl-L-homoserine. Succinyl-CoA + L-Homoserine <=> CoA + O-Succinyl-L-homoserine (R01777, EC 2.3.1.46). Catalysed by homoserine O-succinyltransferase/O-acetyltransferase: Sgly_3065.
- LL-2,6-Diaminoheptanedioate <=> meso-2,6-Diaminoheptanedioate (R02735, EC 5.1.1.7). Catalysed by diaminopimelate epimerase: Sgly_0689.
- meso-2,6-Diaminoheptanedioate <=> L-Lysine. meso-2,6-Diaminoheptanedioate <=> L-Lysine + CO2 (R00451, EC 4.1.1.20). Catalysed by diaminopimelate decarboxylase: Sgly_1852.
- D-Allose 6-phosphate <=> D-Allulose 6-phosphate (R09030, EC 5.3.1.6). Catalysed by ribose 5-phosphate isomerase B: Sgly_3284.
- 2,3,4,5-Tetrahydrodipicolinate <=> (2S,4S)-4-Hydroxy-2,3,4,5-tetrahydrodipicolinate. 2,3,4,5-Tetrahydrodipicolinate + NAD+ + H2O <=> (2S,4S)-4-Hydroxy-2,3,4,5-tetrahydrodipicolinate + NADH + H+ (R04198, EC 1.17.1.8). Catalysed by 4-hydroxy-tetrahydrodipicolinate reductase: Sgly_2238.
- 2,3,4,5-Tetrahydrodipicolinate <=> (2S,4S)-4-Hydroxy-2,3,4,5-tetrahydrodipicolinate. 2,3,4,5-Tetrahydrodipicolinate + NADP+ + H2O <=> (2S,4S)-4-Hydroxy-2,3,4,5-tetrahydrodipicolinate + NADPH + H+ (R04199, EC 1.17.1.8). Catalysed by 4-hydroxy-tetrahydrodipicolinate reductase: Sgly_2238.
- N-Succinyl-LL-2,6-diaminoheptanedioate <=> N-Succinyl-2-L-amino-6-oxoheptanedioate. N-Succinyl-LL-2,6-diaminoheptanedioate + 2-Oxoglutarate <=> N-Succinyl-2-L-amino-6-oxoheptanedioate + L-Glutamate (R04475, EC 2.6.1.17). Catalysed by acetylornithine/N-succinyldiaminopimelate aminotransferase: Sgly_0432.
- Chloroacetaldehyde <=> Chloroacetic acid. Chloroacetaldehyde + NAD+ + H2O <=> Chloroacetic acid + NADH + H+ (R05286, EC 1.2.1.3). Catalysed by aldehyde dehydrogenase (NAD+): Sgly_1138.
- trans-3-Chloro-2-propene-1-ol <=> trans-3-Chloroallyl aldehyde. trans-3-Chloro-2-propene-1-ol + NAD+ <=> trans-3-Chloroallyl aldehyde + NADH + H+ (R05233, EC 1.1.1.1). Catalysed by alcohol dehydrogenase: Sgly_1635; acetaldehyde dehydrogenase / alcohol dehydrogenase: alcohol dehydrogenase AdhE.
- trans-3-Chloroallyl aldehyde <=> trans-3-Chloroacrylic acid. trans-3-Chloroallyl aldehyde + H2O <=> trans-3-Chloroacrylic acid + 2 H+ (R05237, EC 1.2.1.3). Catalysed by aldehyde dehydrogenase (NAD+): Sgly_1138.
- cis-3-Chloro-2-propene-1-ol <=> cis-3-Chloroallyl aldehyde. cis-3-Chloro-2-propene-1-ol + NAD+ <=> cis-3-Chloroallyl aldehyde + NADH + H+ (R05234, EC 1.1.1.1). Catalysed by alcohol dehydrogenase: Sgly_1635; acetaldehyde dehydrogenase / alcohol dehydrogenase: alcohol dehydrogenase AdhE.
- cis-3-Chloroallyl aldehyde <=> cis-3-Chloroacrylic acid. cis-3-Chloroallyl aldehyde + H2O <=> cis-3-Chloroacrylic acid + 2 H+ (R05238, EC 1.2.1.3). Catalysed by aldehyde dehydrogenase (NAD+): Sgly_1138.
- Urea-1-carboxylate <=> CO2. Urea-1-carboxylate + H2O <=> 2 CO2 + 2 Ammonia (R00005, EC 3.5.1.54). Catalysed by allophanate hydrolase: Sgly_0808.
- 1-Hydroxymethylnaphthalene <=> 1-Naphthaldehyde. 1-Hydroxymethylnaphthalene + NAD+ <=> 1-Naphthaldehyde + NADH + H+ (R06917, EC 1.1.1.1). Catalysed by alcohol dehydrogenase: Sgly_1635; acetaldehyde dehydrogenase / alcohol dehydrogenase: alcohol dehydrogenase AdhE.
- (2-Naphthyl)methanol <=> 2-Naphthaldehyde. (2-Naphthyl)methanol + NAD+ <=> 2-Naphthaldehyde + NADH + H+ (R06927, EC 1.1.1.1). Catalysed by alcohol dehydrogenase: Sgly_1635; acetaldehyde dehydrogenase / alcohol dehydrogenase: alcohol dehydrogenase AdhE.
- 2,4-Diamino-6-nitrotoluene <=> 2,4-Diamino-6-hydroxylaminotoluene (R08034, EC 1.2.7.4). Catalysed by anaerobic carbon-monoxide dehydrogenase catalytic subunit: Sgly_2814.
- Guanidine <=> Carboxyguanidine. ATP + Guanidine + HCO3- <=> ADP + Orthophosphate + Carboxyguanidine (R13626, EC 6.3.4.26). Catalysed by urea/guanidine carboxylase: Sgly_0807.
- Carboxyguanidine <=> Urea-1-carboxylate. Carboxyguanidine + H2O <=> Urea-1-carboxylate + Ammonia (R13628, EC 3.5.1.140). Catalysed by carboxyguanidine deiminase: Sgly_0805; carboxyguanidine deiminase: Sgly_0806.

## Other genes on the map
- Sgly_1600: RbsD or FucU transport [K02431; EC 5.1.3.29]

## Modules complete in this genome
- Pentose phosphate pathway, non-oxidative phase, fructose-6P => ribose-5P (M00007)
- Nitrogen fixation, nitrogen => ammonia (M00175)
